One subsystem of AGORA2 Escherichia coli FVEC1302, a genome-scale metabolic model of Escherichia coli FVEC1302, version 2.01: 29 reactions and 32 genes.

1. 4-amino-4-deoxychorismate synthase, EC 2.6.1.85
   chorismate + L-glutamine -> 4-amino-4-deoxychorismate + L-glutamate  (cytosol)
   Genes: 656379.3.2290_22.peg or 656379.3.4635_21.peg

2. 4-aminobenzoate synthase, EC 4.1.3.38
   4-amino-4-deoxychorismate -> 4-Aminobenzoate + H+ + Pyruvate  (cytosol)
   Genes: 656379.3.1939.peg

3. dihydropteroate synthase, EC 2.5.1.15
   2-Amino-4-hydroxy-6-hydroxymethyl-7,8-dihydropteridine + 4-Aminobenzoate -> Dihydropteroate + H2O  (cytosol)
   Genes: ECFG_RS04415 or WP_000764731.1

4. dihydrofolate synthase, EC 6.3.2.12
   ATP + Dihydropteroate + L-glutamate -> ADP + 7,8-Dihydrofolate + H+ + phosphate  (cytosol)
   Genes: 656379.3.2856_11_19.peg

5. dihydrofolate reductase, EC 1.5.1.3
   7,8-Dihydrofolate + NADP+ <-> Folate + NADPH  (cytosol)
   Genes: ECFG_RS13205 or (ECFG_RS22040 or WP_000624375.1)

6. Dihydrofolate Reductase, EC 1.5.1.3
   7,8-Dihydrofolate + H+ + NADPH <-> NADP+ + 5,6,7,8-Tetrahydrofolate  (cytosol)
   Genes: 656379.3.288_12.peg or 656379.3.3658_12.peg

7. 5-Formyltetrahydrofolate:L-glutamate N-formiminotransferase
   5-formyltetrahydrofolate(2-) + L-glutamate <-> H+ + N-Formyl-L-glutamate + 5,6,7,8-Tetrahydrofolate  (cytosol)
   Genes: WP_000004443.1 or ECFG_RS03940

8. TetrahydrofolateL-glutamate gamma-ligase (ADP-forming), EC 6.3.2.17
   ATP + L-glutamate + 5,6,7,8-Tetrahydrofolate -> ADP + H+ + phosphate + Tetrahydrofolyl-[Glu](2)  (cytosol)
   Genes: 656379.3.2856_11_19.peg

9. Glutamate formiminotransferase (EC 2.1.2.5) @ Glutamate formyltransferase
   5-Formiminotetrahydrofolate + L-glutamate <-> N-Formimidoyl-L-glutamate + H+ + 5,6,7,8-Tetrahydrofolate  (cytosol)
   Genes: WP_000004443.1 or ECFG_RS03940

10. Glycine Cleavage System, EC 2.1.2.10
   Glycine + NAD+ + 5,6,7,8-Tetrahydrofolate -> CO2 + 5,10-Methylenetetrahydrofolate + NADH + Ammonium  (cytosol)
   Genes: WP_001028614.1 or ECFG_RS08505

11. methylenetetrahydrofolate reductase NADPH2, EC 1.5.1.20
   5-Methyltetrahydrofolate + NADP+ <-> 2 H+ + 5,10-Methylenetetrahydrofolate + NADPH  (cytosol)
   Genes: WP_000007512.1 or ECFG_RS00565

12. Methylenetetrahydrofolate Dehydrogenase (NADP), EC 1.5.1.5
   5,10-Methylenetetrahydrofolate + NADP+ <-> 5,10-Methenyltetrahydrofolate + NADPH  (cytosol)
   Genes: ECFG_RS19100 and ECFG_RS19100

13. aminomethyltransferase
   5-formyltetrahydrofolate(2-) + H+ <-> H2O + 5,10-Methenyltetrahydrofolate  (cytosol)
   Genes: ECFG_RS08505 or WP_001028614.1

14. Methenyltetrahydrofolate Cyclohydrolase, EC 3.5.4.9
   H2O + 5,10-Methenyltetrahydrofolate <-> 10-Formyltetrahydrofolate + H+  (cytosol)
   Genes: ECFG_RS19100 and ECFG_RS19100

15. Folylpolyglutamate Synthetase (10Fthf), EC 6.3.2.17
   10-Formyltetrahydrofolate + ATP + 4 L-glutamate -> 10-formyltetrahydrofolate-[Glu](5) + ADP + 3 H2O + H+ + phosphate  (cytosol)
   Genes: ECFG_RS09585 and ECFG_RS09585

16. formyltetrahydrofolate deformylase, EC 3.5.1.10
   10-Formyltetrahydrofolate + H2O -> Formate + H+ + 5,6,7,8-Tetrahydrofolate  (cytosol)
   Genes: ECFG_RS14850 or WP_000555849.1

17. rxn03005
   N2-Formyl-N1-(5-phospho-D-ribosyl)glycinamide + 2 H+ + 5,6,7,8-Tetrahydrofolate <-> N1-(5-Phospho-D-ribosyl)glycinamide + H2O + 5,10-Methenyltetrahydrofolate  (cytosol)
   Genes: ECFG_RS08505 or WP_001028614.1

18. dihydropteroate synthase, EC 2.5.1.15
   2-Amino-4-hydroxy-6-hydroxymethyl-7,8-dihydropteridine diphosphate + 4-Aminobenzoate -> Dihydropteroate + Diphosphate  (cytosol)
   Genes: 656379.3.3920.peg

19. alkaline phosphatase (Dihydroneopterin), EC 3.1.3.1
   7,8-dihydroneopterin 3-triphosphate(4-) + 3 H2O -> Dihydroneopterin + 2 H+ + 3 phosphate  (cytosol)
   Genes: ECFG_RS19835 or WP_000814390.1

20. dihydroneopterin aldolase, EC 4.1.2.25
   Dihydroneopterin -> 2-Amino-4-hydroxy-6-hydroxymethyl-7,8-dihydropteridine + glycolaldehyde  (cytosol)
   Genes: 656379.3.3793_7.peg

21. 2-amino-4-hydroxy-6-hydroxymethyldihydropteridine diphosphokinase, EC 2.7.6.3
   2-Amino-4-hydroxy-6-hydroxymethyl-7,8-dihydropteridine + ATP -> 2-Amino-4-hydroxy-6-hydroxymethyl-7,8-dihydropteridine diphosphate + AMP + H+  (cytosol)
   Genes: 656379.3.384.peg

22. Meso-diaminopimelate D-dehydrogenase, EC 1.4.1.16
   meso-2,6-Diaminoheptanedioate + H2O + NADP+ <-> H+ + L-2-Amino-6-oxopimelate + NADPH + Ammonium  (cytosol)
   Genes: 656379.3.4206.peg

23. Dihydroneopterin triphosphate pyrophosphatase, EC 3.6.1.-
   7,8-dihydroneopterin 3-triphosphate(4-) + H2O -> Dihydroneopterin monophosphate + H+ + Diphosphate  (cytosol)

24. Dihydroneopterin monophosphate dephosphorylase, EC 3.6.1.-
   Dihydroneopterin monophosphate + H2O -> Dihydroneopterin + phosphate  (cytosol)

25. 5-Formethyltetrahydrofolate Cyclo-Ligase, EC 6.3.3.2
   5-formyltetrahydrofolate(2-) + ATP -> ADP + 5,10-Methenyltetrahydrofolate + phosphate  (cytosol)
   Genes: WP_000192751.1 or ECFG_RS06275

26. GTP 7, 8-8, 9-Dihydrolase, EC 3.5.4.16
   GTP + H2O -> Formamidopyrimidine nucleoside triphosphate  (cytosol)
   Genes: ECFG_RS10375 or (WP_001065715.1 or ECFG_RS01875)

27. Formamidopyrimidine Nucleoside Triphosphate 7, 8-8, 9-Dihydrolase, EC 3.5.4.16
   Formamidopyrimidine nucleoside triphosphate + H2O -> 2,5-Diaminopyrimidine nucleoside triphosphate + Formate + H+  (cytosol)
   Genes: ECFG_RS10375 or (WP_001065715.1 or ECFG_RS01875)

28. GTP 7, 8-8, 9-Dihydrolase, EC 3.5.4.16
   2,5-Diaminopyrimidine nucleoside triphosphate -> 2,5-Diamino-6-(5-triphosphoryl-3,4-trihydroxy-2-oxopentyl)- amino-4-oxopyrimidine  (cytosol)
   Genes: ECFG_RS10375 or (ECFG_RS01875 or WP_001065715.1)

29. 2-Amino-4-Hydroxy-6- (Erythro-1, 2, 3-Trihydroxypropyl) Dihydropteridine Triphosphate 7, 8-8, 9-Dihydrolase, EC 3.5.4.16
   7,8-dihydroneopterin 3-triphosphate(4-) + H2O -> 2,5-Diamino-6-(5-triphosphoryl-3,4-trihydroxy-2-oxopentyl)- amino-4-oxopyrimidine  (cytosol)
   Genes: ECFG_RS10375 or (WP_001065715.1 or ECFG_RS01875)

Genes: WP_000004443.1, ECFG_RS03940, 656379.3.1939.peg, 656379.3.2290_22.peg, 656379.3.4635_21.peg, ECFG_RS19835, WP_000814390.1, 656379.3.4206.peg, ECFG_RS13205, ECFG_RS22040, WP_000624375.1, 656379.3.288_12.peg, 656379.3.3658_12.peg, 656379.3.2856_11_19.peg, 656379.3.3793_7.peg, ECFG_RS04415, WP_000764731.1, 656379.3.3920.peg, ECFG_RS08505, WP_001028614.1, ECFG_RS09585, WP_000192751.1, ECFG_RS06275, ECFG_RS14850, WP_000555849.1, 656379.3.384.peg, WP_000007512.1, ECFG_RS00565, ECFG_RS19100, ECFG_RS10375, WP_001065715.1, ECFG_RS01875

Subsystem: Folate metabolism